1496.6007.PATRIC.KEGGprot.bhi (csbl/cdifficile_diet_interactions): Biosynthesis of unsaturated fatty acids
Organism: an organism or community that the file does not name
11 reactions and 5 genes.
The model file names no subsystems; reactions are grouped by the subsystem or pathway that their identifiers have in BiGG, VMH, KEGG or MetaCyc, so a group may be only a fragment of its pathway.
Identifiers like rst:ATY39_10555 are KEGG genes, often of other species, which seem to stand in for this genome's matching genes.

1. rxn11714 (rxn11714_c), EC 3.1.2.2
   (5Z,8Z,11Z,14Z,17Z)-Icosapentaenoyl-CoA + H2O -> Eicosapentaenoic acid + CoA + H+  (cytosol)
   Genes: rst:ATY39_10555

2. rxn11717 (rxn11717_c), EC 3.1.2.2
   8,11,14-Icosatrienoyl-CoA + H2O -> 8,11,14-Icosatrienoate + CoA + H+  (cytosol)
   Genes: rst:ATY39_10555

3. Arachidoyl-Coa Hydrolase (rxn25713_c), EC 3.1.2.2
   Icosanoyl-CoA + H2O -> Arachidic acid + CoA + H+  (cytosol)
   Genes: rst:ATY39_10555

4. Oleoyl-CoA hydrolase (rxn33702_c), EC 3.1.2.-, 3.1.2.2
   Oleoyl-CoA + H2O -> Oleate + CoA + H+  (cytosol)
   Genes: rst:ATY39_10555

5. rxn11713 (rxn11713_c), EC 3.1.2.2
   alpha-Linolenoyl-CoA + H2O -> Linolenate + CoA + H+  (cytosol)
   Genes: rst:ATY39_10555

6. Stearoyl-CoA hydrolase (rxn25709_c), EC 3.1.2.2
   strcoa + H2O -> ocdca + CoA + H+  (cytosol)
   Genes: rst:ATY39_10555

7. rxn11715 (rxn11715_c), EC 3.1.2.2
   (4Z,7Z,10Z,13Z,16Z,19Z)-Docosahexaenoyl-CoA + H2O -> Docosahexaenoic acid + CoA + H+  (cytosol)
   Genes: rst:ATY39_10555

8. LINOLEOYL-RXN (rxn37686_c), EC 3.1.2.-, 3.1.2.2
   Linoleoyl-CoA + H2O -> Linoleate + CoA + H+  (cytosol)
   Genes: rst:ATY39_10555

9. rxn11716 (rxn11716_c), EC 3.1.2.2
   gamma-Linolenoyl-CoA + H2O -> Gamolenic acid + CoA + H+  (cytosol)
   Genes: rst:ATY39_10555

10. R08183 (rxn33728_c), EC 3.1.2.2
   Arachidonyl-CoA + H2O -> Arachidonate + CoA + H+  (cytosol)
   Genes: rst:ATY39_10555

11. rxn07573 (rxn07573_c), EC 1.1.1.-
   3-Oxostearoyl-CoA + NADPH + H+ <-> 3-Hydroxystearoyl-CoA + NADP  (cytosol)
   Genes: dwd:DSCW_59070 or cdf:CD630_11820 or cdf:CD630_25770 or bhy:BHWA1_00910